GCA_051201525.1 (dienerlab/2026_strain_course): molybdopterin biosynthesis
Organism: an organism or community that the file does not name
3 reactions and 4 genes.

reaction | equation | compartment | EC | gene rule | PMID
rxn16231_c0: GTP 8,9-lyase (cyclic pyranopterin monophosphate-forming) | H2O + GTP => PPi + H+ + 8-amino-2,12,12-trihydroxy-4,4a,5a,6,9,10,11,11a,12,12a-decahydro-[1,3,2]dioxaphosphinino[4',5':5,6]pyrano[3,2-g]pteridine 2-oxide | cytosol | 4.1.99.22 | CP170812_1_772 | -
rxn25837_c0: RXN-9787 | L-Cysteine + a [ThiI sulfur-carrier protein]-L-cysteine => L-Alanine + a ThiI persulfide | cytosol | 2.8.1.7 | CP170812_1_1192 or CP170812_1_1795 or CP170812_1_2901 | -
rxn25838_c0: RXN-9788 | 2 Reducedferredoxin + a ThiI persulfide + Adenylated-ThiS-Proteins => AMP + 2 Oxidizedferredoxin + a [ThiI sulfur-carrier protein]-L-cysteine + C-terminal Gly-NH-CH(2)-C(O)SH residue | cytosol | 2.8.1.7 | CP170812_1_1192 or CP170812_1_1795 or CP170812_1_2901 | -